Gut microbiome atlas model msp_0651: Pentose phosphate pathway
Organism: Prevotella sp. Marseille-P4119 (metagenomic species pangenome msp_0651)
17 reactions.
The model file names no subsystems; reactions are grouped by the subsystem or pathway that their identifiers have in BiGG, VMH, KEGG or MetaCyc, so a group may be only a fragment of its pathway.

1. ATP:D-ribose 5-phosphotransferase (rxn00772), EC 2.7.1.15
   ATP + D-Ribose => ADP + ribose-5-phosphate  (cytosol)

2. ATP:D-ribose-5-phosphate pyrophosphotransferase (rxn00770), EC 2.7.6.1
   ATP + ribose-5-phosphate => AMP + PRPP  (cytosol)

3. D-Ribose-5-phosphate ketol-isomerase (rxn00777), EC 5.3.1.6
   ribose-5-phosphate <=> D-Ribulose5-phosphate  (cytosol)

4. 6-Phospho-D-gluconate:NADP+ 2-oxidoreductase (decarboxylating) (rxn01115), EC 1.1.1.44
   NADP + 6-Phospho-D-gluconate <=> NADPH + CO2 + D-Ribulose5-phosphate  (cytosol)

5. D-Ribulose-5-phosphate 3-epimerase (rxn01116), EC 5.1.3.1
   D-Ribulose5-phosphate <=> D-Xylulose5-phosphate  (cytosol)

6. D-arabino-3-Hexulose 6-phosphate formaldehyde-lyase (rxn03643), EC 4.1.2.-
   Formaldehyde + D-Ribulose5-phosphate => D-arabino-6-Phospho-hex-3-ulose  (cytosol)

7. D-Ribose 1,5-phosphomutase (rxn00778), EC 5.4.2.2, 5.4.2.7
   Ribose 1-phosphate <=> ribose-5-phosphate  (cytosol)

8. 2-Deoxy-D-ribose-5-phosphate acetaldehyde-lyase (rxn00784), EC 4.1.2.4
   deoxyribose-5-phosphate <=> Acetaldehyde + Glyceraldehyde3-phosphate  (cytosol)

9. Sedoheptulose-7-phosphate:D-glyceraldehyde-3-phosphate (rxn01200), EC 2.2.1.1
   Glyceraldehyde3-phosphate + Sedoheptulose7-phosphate => ribose-5-phosphate + D-Xylulose5-phosphate  (cytosol)

10. Sedoheptulose-7-phosphate:D-glyceraldehyde-3-phosphate (rxn01333), EC 2.2.1.2
   Glyceraldehyde3-phosphate + Sedoheptulose7-phosphate <=> D-fructose-6-phosphate + D-Erythrose4-phosphate  (cytosol)

11. 2-dehydro-3-deoxy-D-gluconate-6-phosphate (rxn03884), EC 4.1.2.14
   2-Keto-3-deoxy-6-phosphogluconate <=> Pyruvate + Glyceraldehyde3-phosphate  (cytosol)

12. beta-D-Glucose:NAD+ 1-oxoreductase (rxn01108), EC 1.1.1.47
   NAD + beta-D-Glucose <=> NADH + H+ + Gluconolactone  (cytosol)

13. D-Glucono-1,5-lactone lactonohydrolase (rxn01107), EC 3.1.1.17
   H2O + Gluconolactone => H+ + GLCN  (cytosol)

14. beta-D-Glucose:NADP+ 1-oxoreductase (rxn01109), EC 1.1.1.47
   NADP + beta-D-Glucose <=> NADPH + H+ + Gluconolactone  (cytosol)

15. ATP:2-dehydro-3-deoxy-D-gluconate 6-phosphotransferase (rxn01123), EC 2.7.1.45
   ATP + 2-keto-3-deoxygluconate => ADP + 2-Keto-3-deoxy-6-phosphogluconate  (cytosol)

16. Deoxyribokinase (rxn01987), EC 2.7.1.15
   ADP + deoxyribose-5-phosphate <=> ATP + Thyminose  (cytosol)

17. glycerate kinase (rxn08647), EC 2.7.1.31
   ATP + Glycerate => ADP + 2-Phospho-D-glycerate  (cytosol)